Thiamine metabolism in an organism or community that the file does not name
Subsystem of Model Exported from COBRA Toolbox (emilpaulitz/PCM), a genome-scale metabolic model of an organism or community that the file does not name. It holds 21 reactions and 5 genes.

1. 2-Formamido-5-phospo-ribosyl acetamide cyclo-ligase, EC 6.3.3.1
   Adenosine 5-triphosphate + 5-phosphoribosyl-N-formyl glycineamidine + 2.38015 prot_G00701 → Adenosine 5-diphosphate + Orthophosphate + H+, proton + 5-Aminoimidazole ribonucleotide  (chloroplast)
   Genes: ATIshikawa_3G50240

2. thiamin diphosphate phosphohydrolase (reversible), EC 3.6.1.15
   Orthophosphate + H+, proton + Thiamin monophosphate + 0.44695 prot_standard → H2O, water + ThPP, Thiamine pyrophosphate  (chloroplast)
   Note: Enzyme unknown. Rxn required for thiamine metabolism

3. thiamin diphosphate phosphohydrolase, EC 3.6.1.15
   H2O, water + ThPP, Thiamine pyrophosphate + 0.44695 prot_standard → Orthophosphate + H+, proton + Thiamin monophosphate  (chloroplast)
   Note: Enzyme unknown. Rxn required for thiamine metabolism

4. 2-methyl-4-amino-5-hydroxymethylpyrimidine-diphosphate:4-methyl-5-(2-phosphoethyl)-thiazole 2-methyl-4-aminopyridine-5-methenyltransferase, EC 2.5.1.3
   H+, proton + 4-Methyl-5-(2-phosphooxyethyl)thiazole + 4-Amino-5-hydroxymethyl-2-methylpyrimidine diphosphate + 3.98039 prot_Q5M731 → Diphosphate, Pyrophosphate + Thiamin monophosphate  (chloroplast)
   Genes: At1g22940
   Note: Imported from aragem model, gpr from Uniprot

5. 2-methyl-4-amino-5-hydroxymethylpyrimidine-diphosphate:2-(2-carboxy-4-methylthiazol-5-yl)ethyl phosphate 2-methyl-4-aminopyrimidine-5-methenyltransferase (reversible), EC 2.5.1.3
   Diphosphate, Pyrophosphate + H+, proton + Thiamin monophosphate + CO2, carbon dioxide + 3.98039 prot_Q5M731 → 4-Amino-5-hydroxymethyl-2-methylpyrimidine diphosphate + 2-(2-Carboxy-4-methylthiazol-5-yl)ethyl phosphate  (chloroplast)
   Genes: At1g22940

6. 2-methyl-4-amino-5-hydroxymethylpyrimidine-diphosphate:2-(2-carboxy-4-methylthiazol-5-yl)ethyl phosphate 2-methyl-4-aminopyrimidine-5-methenyltransferase, EC 2.5.1.3
   4-Amino-5-hydroxymethyl-2-methylpyrimidine diphosphate + 2-(2-Carboxy-4-methylthiazol-5-yl)ethyl phosphate + 3.98039 prot_Q5M731 → Diphosphate, Pyrophosphate + H+, proton + Thiamin monophosphate + CO2, carbon dioxide  (chloroplast)
   Genes: At1g22940

7. ATP:4-amino-5-hydroxymethyl-2-methylpyrimidine 5-phosphotransferase, EC 2.7.1.49
   Adenosine 5-triphosphate + H+, proton + 4-Amino-5-hydroxymethyl-2-methylpyrimidine + 344.525 prot_Q5M731 → Adenosine 5-diphosphate + 4-Amino-2-methyl-5-(phosphooxymethyl)pyrimidine  (chloroplast)
   Genes: At1g22940
   Note: Imported from aragem model, gpr from Uniprot

8. 5-amino-1-(5-phospho-D-ribosyl)imidazole formate-lyase (decarboxylating, 4-amino-2-methyl-5-phosphomethylpyrimidine-forming) (reversible), EC 4.1.99.17
   Formate + L-Methionine + H+, proton + CO + 4-Amino-2-methyl-5-(phosphooxymethyl)pyrimidine + 5'-Deoxyadenosine + 0.991049 prot_O82392 → 5-Aminoimidazole ribonucleotide + S-Adenosylmethionine  (chloroplast)
   Genes: At2g29630

9. 5-amino-1-(5-phospho-D-ribosyl)imidazole formate-lyase (decarboxylating, 4-amino-2-methyl-5-phosphomethylpyrimidine-forming), EC 4.1.99.17
   5-Aminoimidazole ribonucleotide + S-Adenosylmethionine + 1.45132 prot_O82392 → Formate + L-Methionine + H+, proton + CO + 4-Amino-2-methyl-5-(phosphooxymethyl)pyrimidine + 5'-Deoxyadenosine  (chloroplast)
   Genes: At2g29630

10. NAD+:glycine ADP-D-ribosyltransferase (dehydroalanine-producing), EC 2.4.2.60
   Glycine + H+, proton + [Protein]-L-cysteine + NAD+ + 1.22095 prot_Q38814 → 3 H2O, water + Nicotinamide + ADP-5-ethyl-4-methylthiazole-2-carboxylate + [Protein]-dehydroalanine  (chloroplast)
   Genes: At5g54770

11. thiamin hydrolase, EC 3.5.99.2
   H2O, water + Thiamine + 0.44695 prot_standard → H+, proton + 4-Amino-5-hydroxymethyl-2-methylpyrimidine + 5-(2-Hydroxyethyl)-4-methylthiazole  (chloroplast)
   Note: Evidence and GPR from Uniprot or BRENDA

12. (reversible)
   Adenosine 5-monophosphate + 2 H+, proton + 2-(2-Carboxy-4-methylthiazol-5-yl)ethyl phosphate + 0.730471 prot_Q38814 → H2O, water + ADP-5-ethyl-4-methylthiazole-2-carboxylate  (chloroplast)
   Genes: At5g54770

13. thiamin monophosphate phosphohydrolase, EC 3.1.3.1, 3.1.3.100, 3.1.3.2
   H2O, water + Thiamin monophosphate + 0.44695 prot_standard → Orthophosphate + Thiamine  (chloroplast)
   Note: Imported from aragem model, gpr from Uniprot

14. ATP:thiamine diphosphotransferase, EC 2.7.6.2
   Adenosine 5-triphosphate + Thiamine + 0.44695 prot_standard → Adenosine 5-monophosphate + ThPP, Thiamine pyrophosphate + H+, proton  (chloroplast)
   Note: Evidence and GPR from Uniprot or BRENDA

15. unknown reaction; added to make thiamine phostphate biosynthesis possible
   H+, proton + [Protein]-dehydroalanine + Hydrosulfide + 0.44695 prot_standard → [Protein]-L-cysteine  (chloroplast)

16. R10711
   H2O, water + ADP-5-ethyl-4-methylthiazole-2-carboxylate + 1.21148 prot_Q38814 → Adenosine 5-monophosphate + 2 H+, proton + 2-(2-Carboxy-4-methylthiazol-5-yl)ethyl phosphate  (chloroplast)
   Genes: At5g54770

17. ATP:4-methyl-5-(2-hydroxyethyl)thiazole 2-phosphotransferase, EC 2.7.1.50
   Adenosine 5-triphosphate + 5-(2-Hydroxyethyl)-4-methylthiazole + 0.44695 prot_standard → Adenosine 5-diphosphate + H+, proton + 4-Methyl-5-(2-phosphooxyethyl)thiazole  (chloroplast)
   Note: Evidence and GPR from Uniprot or BRENDA

18. ATP:4-amino-2-methyl-5-phosphomethylpyrimidine phosphotransferase, EC 2.7.4.7
   Adenosine 5-triphosphate + 4-Amino-2-methyl-5-(phosphooxymethyl)pyrimidine + 0.44695 prot_standard → Adenosine 5-diphosphate + 2 H+, proton + 4-Amino-5-hydroxymethyl-2-methylpyrimidine diphosphate  (chloroplast)
   Note: Imported from aragem model, gpr from Uniprot

19. ATP:thiamin-phosphate phosphotransferase, EC 2.7.4.16
   Adenosine 5-triphosphate + Thiamin monophosphate + 0.44695 prot_standard → Adenosine 5-diphosphate + ThPP, Thiamine pyrophosphate  (chloroplast)
   Note: Evidence and GPR from Uniprot or BRENDA

20. L-cysteine:[enzyme]-cysteine sulfurtransferase, EC 2.8.1.7
   Cysteine + [Enzyme]-cysteine + 0.779852 prot_G00401 → L-Alanine + [Enzyme]-S-sulfanylcysteine  (chloroplast)
   Genes: ATIshikawa_1G17380

21. L-cysteine:[enzyme]-cysteine sulfurtransferase (reversible), EC 2.8.1.7
   L-Alanine + [Enzyme]-S-sulfanylcysteine + 0.779852 prot_G00401 → Cysteine + [Enzyme]-cysteine  (chloroplast)
   Genes: ATIshikawa_1G17380

Genes: ATIshikawa_3G50240, At1g22940, At2g29630, ATIshikawa_1G17380, At5g54770